Polyprenyl Metabolism in an organism or community that the file does not name
Subsystem of SRR9220250.asm1 (Gibbons-Lab/2021_microbiome_course_data), a genome-scale metabolic model of an organism or community that the file does not name. It holds 8 reactions and 3 genes.
The model file names no subsystems; reactions are grouped by the subsystem or pathway that their identifiers have in BiGG, VMH, KEGG or MetaCyc, so a group may be only a fragment of its pathway.

reaction | equation | compartment | EC | gene rule | PMID
HMEDS | 2-C-methyl-D-erythritol 2,4-cyclodiphosphate + 2 Reduced ferredoxin => 2 Oxidized ferredoxin + H2O + Hmbpp c | cytosol | - | k141_73_32 | -
HMEDR | 2 H+ + Hmbpp c + NADH => H2O + Isopentenyl diphosphate + NAD+ | cytosol | - | k141_81_26 | -
DCPDPS | Farnesyl diphosphate + 7 Isopentenyl diphosphate => (E,E,E,E,E,E,E,Z,Z) Decaprenyl diphosphate + 7 Diphosphate | cytosol | - | - | -
UDPDPS2 | (E,E,E,E,E,E,E,Z,Z) Decaprenyl diphosphate + Isopentenyl diphosphate + H+ => Diphosphate + Undecaprenyl diphosphate | cytosol | - | k141_73_29 | -
DPPS: Decaprenyl synthase | Farnesyl diphosphate + 7 Isopentenyl diphosphate => All trans Decaprenyl diphosphate + 7 Diphosphate | cytosol | 2.5.1.91 | k141_73_29 | -
UDPDPS: Undecaprenyl-diphosphate synthase | All trans Decaprenyl diphosphate + Isopentenyl diphosphate + H+ => Diphosphate + Undecaprenyl diphosphate | cytosol | - | k141_73_29 | -
IPDPUDCT | Geranylgeranyl diphosphate + 7 Isopentenyl diphosphate + H+ => 7 Diphosphate + Undecaprenyl diphosphate | cytosol | - | k141_73_29 | -
MECDPDH: 2C-methyl-D-erythritol 2,4 cyclodiphosphate dehydratase | 2-C-methyl-D-erythritol 2,4-cyclodiphosphate + H+ => 1-hydroxy-2-methyl-2-(E)-butenyl 4-diphosphate + H2O | cytosol | - | k141_73_32 | -